SLIME pseudo reaction in an organism or community that the file does not name (part 2 of 2)
Subsystem of Model Exported from COBRA Toolbox (emilpaulitz/PCM), a genome-scale metabolic model of an organism or community that the file does not name. It holds 210 reactions.

99. SLIME reaction
   [GL0301] TG(18:1(9Z)/18:2(9Z,12Z)/18:0) [plastoglobuli] -> FA 18:0 chain [chloroplast] + FA 18:1(9Z) chain [chloroplast] + FA 18:2(9Z,12Z) chain [chloroplast] + TG backbone [chloroplast]

100. SLIME reaction
   [GL0301] TG(18:2(9Z,12Z)/18:2(9Z,12Z)/18:0) [plastoglobuli] -> FA 18:0 chain [chloroplast] + 2 FA 18:2(9Z,12Z) chain [chloroplast] + TG backbone [chloroplast]

101. SLIME reaction
   [GL0301] TG(18:1(9Z)/18:2(9Z,12Z)/18:1(9Z)) [plastoglobuli] -> 2 FA 18:1(9Z) chain [chloroplast] + FA 18:2(9Z,12Z) chain [chloroplast] + TG backbone [chloroplast]

102. SLIME reaction
   [GL0301] TG(18:2(9Z,12Z)/18:3(9Z,12Z,15Z)/18:0) [plastoglobuli] -> FA 18:0 chain [chloroplast] + FA 18:2(9Z,12Z) chain [chloroplast] + FA 18:3(9Z,12Z,15Z) chain [chloroplast] + TG backbone [chloroplast]

103. SLIME reaction
   [GL0301] TG(18:1(9Z)_18:2(9Z,12Z)_18:2(9Z,12Z)) [plastoglobuli] -> FA 18:1(9Z) chain [chloroplast] + 2 FA 18:2(9Z,12Z) chain [chloroplast] + TG backbone [chloroplast]

104. SLIME reaction
   [GL0301] TG(18:3(9Z,12Z,15Z)/18:3(9Z,12Z,15Z)/18:0) [plastoglobuli] -> FA 18:0 chain [chloroplast] + 2 FA 18:3(9Z,12Z,15Z) chain [chloroplast] + TG backbone [chloroplast]

105. SLIME reaction
   [GL0301] TG(18:1(9Z)_18:2(9Z,12Z)_18:3(9Z,12Z,15Z)) [plastoglobuli] -> FA 18:1(9Z) chain [chloroplast] + FA 18:2(9Z,12Z) chain [chloroplast] + FA 18:3(9Z,12Z,15Z) chain [chloroplast] + TG backbone [chloroplast]

106. SLIME reaction
   [GL0301] TG(18:2(9Z,12Z)/18:2(9Z,12Z)/18:2(9Z,12Z)) [plastoglobuli] -> 3 FA 18:2(9Z,12Z) chain [chloroplast] + TG backbone [chloroplast]

107. SLIME reaction
   [GL0301] TG(18:3(9Z,12Z,15Z)/18:3(9Z,12Z,15Z)/18:1(9Z)) [plastoglobuli] -> FA 18:1(9Z) chain [chloroplast] + 2 FA 18:3(9Z,12Z,15Z) chain [chloroplast] + TG backbone [chloroplast]

108. SLIME reaction
   [GL0301] TG(18:2(9Z,12Z)_18:2(9Z,12Z)_18:3(9Z,12Z,15Z)) [plastoglobuli] -> 2 FA 18:2(9Z,12Z) chain [chloroplast] + FA 18:3(9Z,12Z,15Z) chain [chloroplast] + TG backbone [chloroplast]

109. SLIME reaction
   [GL0301] TG(18:2(9Z,12Z)_18:3(9Z,12Z,15Z)_18:3(9Z,12Z,15Z)) [plastoglobuli] -> FA 18:2(9Z,12Z) chain [chloroplast] + 2 FA 18:3(9Z,12Z,15Z) chain [chloroplast] + TG backbone [chloroplast]

110. SLIME reaction
   [GL0301] TG(18:3(9Z,12Z,15Z)/18:3(9Z,12Z,15Z)/18:3(9Z,12Z,15Z)) [plastoglobuli] -> 3 FA 18:3(9Z,12Z,15Z) chain [chloroplast] + TG backbone [chloroplast]

111. SLIME reaction
   [GP1301] CDP-DG(18:1(9Z)/16:0), prokaryotic [chloroplastMembrane] -> FA 16:0 chain [chloroplast] + FA 18:1(9Z) chain [chloroplast] + CDP-DG C34 backbone [chloroplast]

112. SLIME reaction
   [FA0101] FA 16:1(7Z) [chloroplastMembrane] -> FA 16:1(7Z) chain [chloroplast] + fatty acid backbone [chloroplast]

113. SLIME reaction
   [FA0101] FA 16:2(7Z,10Z) [chloroplastMembrane] -> FA 16:2(7Z,10Z) chain [chloroplast] + fatty acid backbone [chloroplast]

114. SLIME reaction
   [FA0101] FA 16:3(7Z,10Z,13Z) [chloroplastMembrane] -> FA 16:3(7Z,10Z,13Z) chain [chloroplast] + fatty acid backbone [chloroplast]

115. SLIME reaction
   [FA0101] FA 18:2(9Z,12Z) [chloroplastMembrane] -> FA 18:2(9Z,12Z) chain [chloroplast] + fatty acid backbone [chloroplast]

116. SLIME reaction
   [FA0101] FA 18:3(9Z,12Z,15Z) [chloroplastMembrane] -> FA 18:3(9Z,12Z,15Z) chain [chloroplast] + fatty acid backbone [chloroplast]

117. SLIME reaction
   [GP1001] PA(18:1(9Z)/16:0), prokaryotic [chloroplastMembrane] -> FA 16:0 chain [chloroplast] + FA 18:1(9Z) chain [chloroplast] + PA backbone [chloroplast]

118. SLIME reaction
   PA backbone + PA backbone + PA backbone -> PA backbone  (chloroplast)

119. SLIME reaction
   [GP1001] PA(16:0/18:2(9Z,12Z)), eukaryotic [chloroplastMembrane] -> FA 16:0 chain [chloroplast] + FA 18:2(9Z,12Z) chain [chloroplast] + PA backbone [chloroplast]

120. SLIME reaction
   [GP0101] PC(16:0/18:2(9Z,12Z)) [outerChloroplastEnvelopeMembrane] -> FA 16:0 chain [chloroplast] + FA 18:2(9Z,12Z) chain [chloroplast] + PC backbone [chloroplast]

121. SLIME reaction
   PC backbone + PC backbone -> PC backbone  (chloroplast)

122. SLIME reaction
   [GP0101] PC(18:1(9Z)_18:2(9Z,12Z)) [outerChloroplastEnvelopeMembrane] -> FA 18:1(9Z) chain [chloroplast] + FA 18:2(9Z,12Z) chain [chloroplast] + PC backbone [chloroplast]

123. SLIME reaction
   [GP0101] PC(18:2(9Z,12Z)/18:2(9Z,12Z)) [outerChloroplastEnvelopeMembrane] -> 2 FA 18:2(9Z,12Z) chain [chloroplast] + PC backbone [chloroplast]

124. SLIME reaction
   [PR010401] Chlorophyll_a -> Chlorophyll backbone + Chlorophyll-a chain + Phytyl chain  (chloroplast)

125. SLIME reaction
   [PR010401] Chlorophyll_b -> Chlorophyll backbone + Chlorophyll-b chain + Phytyl chain  (chloroplast)

126. SLIME reaction
   [GL0201] DG(16:0/16:0) [chloroplastMembrane] -> 2 FA 16:0 chain [chloroplast] + DG backbone [chloroplast]

127. SLIME reaction
   DG backbone + DG backbone + DG backbone -> DG backbone  (chloroplast)

128. SLIME reaction
   [GL0201] DG(16:1(7Z)_16:0) [chloroplastMembrane] -> FA 16:0 chain [chloroplast] + FA 16:1(7Z) chain [chloroplast] + DG backbone [chloroplast]

129. SLIME reaction
   [GL0201] DG(16:1(7Z)/16:1(7Z)) [chloroplastMembrane] -> 2 FA 16:1(7Z) chain [chloroplast] + DG backbone [chloroplast]

130. SLIME reaction
   [GL0201] DG(16:1(7Z)_16:2(7Z,10Z)) [chloroplastMembrane] -> FA 16:1(7Z) chain [chloroplast] + FA 16:2(7Z,10Z) chain [chloroplast] + DG backbone [chloroplast]

131. SLIME reaction
   [GL0201] DG(16:2(7Z,10Z)/16:2(7Z,10Z)) [chloroplastMembrane] -> 2 FA 16:2(7Z,10Z) chain [chloroplast] + DG backbone [chloroplast]

132. SLIME reaction
   [GL0201] DG(16:2(7Z,10Z)/16:3(7Z,10Z,13Z)) [chloroplastMembrane] -> FA 16:2(7Z,10Z) chain [chloroplast] + FA 16:3(7Z,10Z,13Z) chain [chloroplast] + DG backbone [chloroplast]

133. SLIME reaction
   [GL0201] DG(18:1(9Z)_18:2(9Z,12Z)) [chloroplastMembrane] -> FA 18:1(9Z) chain [chloroplast] + FA 18:2(9Z,12Z) chain [chloroplast] + DG backbone [chloroplast]

134. SLIME reaction
   [GL0201] DG(18:2(9Z,12Z)/18:2(9Z,12Z)) [chloroplastMembrane] -> 2 FA 18:2(9Z,12Z) chain [chloroplast] + DG backbone [chloroplast]

135. SLIME reaction
   [GL0201] DG(18:2(9Z,12Z)_18:3(9Z,12Z,15Z)) [chloroplastMembrane] -> FA 18:2(9Z,12Z) chain [chloroplast] + FA 18:3(9Z,12Z,15Z) chain [chloroplast] + DG backbone [chloroplast]

136. SLIME reaction
   [GL0201] DG(18:3(9Z,12Z,15Z)/18:3(9Z,12Z,15Z)) [chloroplastMembrane] -> 2 FA 18:3(9Z,12Z,15Z) chain [chloroplast] + DG backbone [chloroplast]

137. SLIME reaction
   [GL0201] DG(16:0/18:2(9Z,12Z)), eukaryotic [chloroplastMembrane] -> FA 16:0 chain [chloroplast] + FA 18:2(9Z,12Z) chain [chloroplast] + DG backbone [chloroplast]

138. SLIME reaction
   [GL0201] DG(16:0/18:3(9Z,12Z,15Z)), eukaryotic [chloroplastMembrane] -> FA 16:0 chain [chloroplast] + FA 18:3(9Z,12Z,15Z) chain [chloroplast] + DG backbone [chloroplast]

139. SLIME reaction
   [GL0201] DG(18:1(9Z)/16:0), prokaryotic [chloroplastMembrane] -> FA 16:0 chain [chloroplast] + FA 18:1(9Z) chain [chloroplast] + DG backbone [chloroplast]

140. SLIME reaction
   [GL0201] DG(18:1(9Z)/16:1(7Z)), prokaryotic [chloroplastMembrane] -> FA 16:1(7Z) chain [chloroplast] + FA 18:1(9Z) chain [chloroplast] + DG backbone [chloroplast]

141. SLIME reaction
   [GL0201] DG(18:1(9Z)/16:2(7Z,10Z)), prokaryotic [chloroplastMembrane] -> FA 16:2(7Z,10Z) chain [chloroplast] + FA 18:1(9Z) chain [chloroplast] + DG backbone [chloroplast]

142. SLIME reaction
   [GL0201] DG(18:2(9Z,12Z)/16:1(7Z)), prokaryotic [chloroplastMembrane] -> FA 16:1(7Z) chain [chloroplast] + FA 18:2(9Z,12Z) chain [chloroplast] + DG backbone [chloroplast]

143. SLIME reaction
   [GL0201] DG(18:2(9Z,12Z)/16:2(7Z,10Z)), prokaryotic [chloroplastMembrane] -> FA 16:2(7Z,10Z) chain [chloroplast] + FA 18:2(9Z,12Z) chain [chloroplast] + DG backbone [chloroplast]

144. SLIME reaction
   [GL0201] DG(18:2(9Z,12Z)/16:3(7Z,10Z,13Z)), prokaryotic [chloroplastMembrane] -> FA 16:3(7Z,10Z,13Z) chain [chloroplast] + FA 18:2(9Z,12Z) chain [chloroplast] + DG backbone [chloroplast]

145. SLIME reaction
   [GL0201] DG(18:3(9Z,12Z,15Z)/16:2(7Z,10Z)), prokaryotic [chloroplastMembrane] -> FA 16:2(7Z,10Z) chain [chloroplast] + FA 18:3(9Z,12Z,15Z) chain [chloroplast] + DG backbone [chloroplast]

146. SLIME reaction
   [GL0201] DG(18:3(9Z,12Z,15Z)/16:3(7Z,10Z,13Z)), prokaryotic [chloroplastMembrane] -> FA 16:3(7Z,10Z,13Z) chain [chloroplast] + FA 18:3(9Z,12Z,15Z) chain [chloroplast] + DG backbone [chloroplast]

147. SLIME reaction
   [GL0501] DGDG(16:0/16:0) [chloroplastMembrane] -> 2 FA 16:0 chain [chloroplast] + DGDG C32 backbone [chloroplast]

148. SLIME reaction
   DGDG C32 backbone + DGDG C34 backbone + DGDG C36 backbone -> DGDG backbone  (chloroplast)

149. SLIME reaction
   [GL0501] DGDG(16:0_16:1(7Z)) [chloroplastMembrane] -> FA 16:0 chain [chloroplast] + FA 16:1(7Z) chain [chloroplast] + DGDG C32 backbone [chloroplast]

150. SLIME reaction
   [GL0501] DGDG(16:1(7Z)/16:1(7Z)) [chloroplastMembrane] -> 2 FA 16:1(7Z) chain [chloroplast] + DGDG C32 backbone [chloroplast]

151. SLIME reaction
   [GL0501] DGDG(16:1(7Z)_16:2(7Z,10Z)) [chloroplastMembrane] -> FA 16:1(7Z) chain [chloroplast] + FA 16:2(7Z,10Z) chain [chloroplast] + DGDG C32 backbone [chloroplast]

152. SLIME reaction
   [GL0501] DGDG(16:2(7Z,10Z)/16:2(7Z,10Z)) [chloroplastMembrane] -> 2 FA 16:2(7Z,10Z) chain [chloroplast] + DGDG C32 backbone [chloroplast]

153. SLIME reaction
   [GL0501] DGDG(16:2(7Z,10Z)/16:3(7Z,10Z,13Z)) [chloroplastMembrane] -> FA 16:2(7Z,10Z) chain [chloroplast] + FA 16:3(7Z,10Z,13Z) chain [chloroplast] + DGDG C32 backbone [chloroplast]

154. SLIME reaction
   [GL0501] DGDG(18:1(9Z)_18:2(9Z,12Z)) [chloroplastMembrane] -> FA 18:1(9Z) chain [chloroplast] + FA 18:2(9Z,12Z) chain [chloroplast] + DGDG C36 backbone [chloroplast]

155. SLIME reaction
   [GL0501] DGDG(18:2(9Z,12Z)/18:2(9Z,12Z)) [chloroplastMembrane] -> 2 FA 18:2(9Z,12Z) chain [chloroplast] + DGDG C36 backbone [chloroplast]

156. SLIME reaction
   [GL0501] DGDG(18:2(9Z,12Z)_18:3(9Z,12Z,15Z)) [chloroplastMembrane] -> FA 18:2(9Z,12Z) chain [chloroplast] + FA 18:3(9Z,12Z,15Z) chain [chloroplast] + DGDG C36 backbone [chloroplast]

157. SLIME reaction
   [GL0501] DGDG(18:3(9Z,12Z,15Z)/18:3(9Z,12Z,15Z)) [chloroplastMembrane] -> 2 FA 18:3(9Z,12Z,15Z) chain [chloroplast] + DGDG C36 backbone [chloroplast]

158. SLIME reaction
   [GL0501] DGDG(16:0/18:2(9Z,12Z)), eukaryotic [chloroplastMembrane] -> FA 16:0 chain [chloroplast] + FA 18:2(9Z,12Z) chain [chloroplast] + DGDG C34 backbone [chloroplast]

159. SLIME reaction
   [GL0501] DGDG(16:0/18:3(9Z,12Z,15Z)), eukaryotic [chloroplastMembrane] -> FA 16:0 chain [chloroplast] + FA 18:3(9Z,12Z,15Z) chain [chloroplast] + DGDG C34 backbone [chloroplast]

160. SLIME reaction
   [GL0501] DGDG(18:1(9Z)/16:0), prokaryotic [chloroplastMembrane] -> FA 16:0 chain [chloroplast] + FA 18:1(9Z) chain [chloroplast] + DGDG C34 backbone [chloroplast]

161. SLIME reaction
   [GL0501] DGDG(18:1(9Z)/16:1(7Z)), prokaryotic [chloroplastMembrane] -> FA 16:1(7Z) chain [chloroplast] + FA 18:1(9Z) chain [chloroplast] + DGDG C34 backbone [chloroplast]

162. SLIME reaction
   [GL0501] DGDG(18:2(9Z,12Z)/16:0), prokaryotic [chloroplastMembrane] -> FA 16:0 chain [chloroplast] + FA 18:2(9Z,12Z) chain [chloroplast] + DGDG C34 backbone [chloroplast]

163. SLIME reaction
   [GL0501] DGDG(18:2(9Z,12Z)/16:1(7Z)), prokaryotic [chloroplastMembrane] -> FA 16:1(7Z) chain [chloroplast] + FA 18:2(9Z,12Z) chain [chloroplast] + DGDG C34 backbone [chloroplast]

164. SLIME reaction
   [GL0501] DGDG(18:1(9Z)/16:2(7Z,10Z)), prokaryotic [chloroplastMembrane] -> FA 16:2(7Z,10Z) chain [chloroplast] + FA 18:1(9Z) chain [chloroplast] + DGDG C34 backbone [chloroplast]

165. SLIME reaction
   [GL0501] DGDG(18:3(9Z,12Z,15Z)/16:0), prokaryotic [chloroplastMembrane] -> FA 16:0 chain [chloroplast] + FA 18:3(9Z,12Z,15Z) chain [chloroplast] + DGDG C34 backbone [chloroplast]

166. SLIME reaction
   [GL0501] DGDG(18:2(9Z,12Z)/16:2(7Z,10Z)), prokaryotic [chloroplastMembrane] -> FA 16:2(7Z,10Z) chain [chloroplast] + FA 18:2(9Z,12Z) chain [chloroplast] + DGDG C34 backbone [chloroplast]

167. SLIME reaction
   [GL0501] DGDG(18:2(9Z,12Z)/16:3(7Z,10Z,13Z)), prokaryotic [chloroplastMembrane] -> FA 16:3(7Z,10Z,13Z) chain [chloroplast] + FA 18:2(9Z,12Z) chain [chloroplast] + DGDG C34 backbone [chloroplast]

168. SLIME reaction
   [GL0501] DGDG(18:3(9Z,12Z,15Z)/16:2(7Z,10Z)), prokaryotic [chloroplastMembrane] -> FA 16:2(7Z,10Z) chain [chloroplast] + FA 18:3(9Z,12Z,15Z) chain [chloroplast] + DGDG C34 backbone [chloroplast]

169. SLIME reaction
   [GL0501] DGDG(18:3(9Z,12Z,15Z)/16:3(7Z,10Z,13Z)), prokaryotic [chloroplastMembrane] -> FA 16:3(7Z,10Z,13Z) chain [chloroplast] + FA 18:3(9Z,12Z,15Z) chain [chloroplast] + DGDG C34 backbone [chloroplast]

170. SLIME reaction
   [FA0101] FA 16:0 [outerChloroplastEnvelopeMembrane] -> FA 16:0 chain [chloroplast] + fatty acid backbone [chloroplast]

171. SLIME reaction
   [FA0101] FA 18:0 [outerChloroplastEnvelopeMembrane] -> FA 18:0 chain [chloroplast] + fatty acid backbone [chloroplast]

172. SLIME reaction
   [FA0101] FA 18:1(9Z) [outerChloroplastEnvelopeMembrane] -> FA 18:1(9Z) chain [chloroplast] + fatty acid backbone [chloroplast]

173. SLIME reaction
   [GP1005] LPA(16:0/0:0) [chloroplastMembrane] -> FA 16:0 chain [chloroplast] + LPA backbone [chloroplast]

174. SLIME reaction
   [GP1005] LPA(18:1(9Z)/0:0), prokaryotic [chloroplastMembrane] -> FA 18:1(9Z) chain [chloroplast] + LPA backbone [chloroplast]

175. SLIME reaction
   [GL0501] MGDG(16:0/16:0) [chloroplastMembrane] -> 2 FA 16:0 chain [chloroplast] + MGDG C32 backbone [chloroplast]

176. SLIME reaction
   MGDG C32 backbone + MGDG C34 backbone + MGDG C36 backbone -> MGDG backbone  (chloroplast)

177. SLIME reaction
   [GL0501] MGDG(16:0/16:1(7Z)) [chloroplastMembrane] -> FA 16:0 chain [chloroplast] + FA 16:1(7Z) chain [chloroplast] + MGDG C32 backbone [chloroplast]

178. SLIME reaction
   [GL0501] MGDG(16:1(7Z)/16:1(7Z)) [chloroplastMembrane] -> 2 FA 16:1(7Z) chain [chloroplast] + MGDG C32 backbone [chloroplast]

179. SLIME reaction
   [GL0501] MGDG(16:0/16:2(7Z,10Z)) [chloroplastMembrane] -> FA 16:0 chain [chloroplast] + FA 16:2(7Z,10Z) chain [chloroplast] + MGDG C32 backbone [chloroplast]

180. SLIME reaction
   [GL0501] MGDG(16:1(7Z)/16:2(7Z,10Z)) [chloroplastMembrane] -> FA 16:1(7Z) chain [chloroplast] + FA 16:2(7Z,10Z) chain [chloroplast] + MGDG C32 backbone [chloroplast]

181. SLIME reaction
   [GL0501] MGDG(16:0/16:3(7Z,10Z,13Z)) [chloroplastMembrane] -> FA 16:0 chain [chloroplast] + FA 16:3(7Z,10Z,13Z) chain [chloroplast] + MGDG C32 backbone [chloroplast]

182. SLIME reaction
   [GL0501] MGDG(16:2(7Z,10Z)/16:2(7Z,10Z)) [chloroplastMembrane] -> 2 FA 16:2(7Z,10Z) chain [chloroplast] + MGDG C32 backbone [chloroplast]

183. SLIME reaction
   [GL0501] MGDG(16:2(7Z,10Z)/16:3(7Z,10Z,13Z)) [chloroplastMembrane] -> FA 16:2(7Z,10Z) chain [chloroplast] + FA 16:3(7Z,10Z,13Z) chain [chloroplast] + MGDG C32 backbone [chloroplast]

184. SLIME reaction
   [GL0501] MGDG(18:0/18:2(9Z,12Z)) [chloroplastMembrane] -> FA 18:0 chain [chloroplast] + FA 18:2(9Z,12Z) chain [chloroplast] + MGDG C36 backbone [chloroplast]

185. SLIME reaction
   [GL0501] MGDG(18:0/18:3(9Z,12Z,15Z)) [chloroplastMembrane] -> FA 18:0 chain [chloroplast] + FA 18:3(9Z,12Z,15Z) chain [chloroplast] + MGDG C36 backbone [chloroplast]

186. SLIME reaction
   [GL0501] MGDG(18:1(9Z)/18:2(9Z,12Z)) [chloroplastMembrane] -> FA 18:1(9Z) chain [chloroplast] + FA 18:2(9Z,12Z) chain [chloroplast] + MGDG C36 backbone [chloroplast]

187. SLIME reaction
   [GL0501] MGDG(18:1(9Z)/18:3(9Z,12Z,15Z)) [chloroplastMembrane] -> FA 18:1(9Z) chain [chloroplast] + FA 18:3(9Z,12Z,15Z) chain [chloroplast] + MGDG C36 backbone [chloroplast]

188. SLIME reaction
   [GL0501] MGDG(18:2(9Z,12Z)/18:2(9Z,12Z)) [chloroplastMembrane] -> 2 FA 18:2(9Z,12Z) chain [chloroplast] + MGDG C36 backbone [chloroplast]

189. SLIME reaction
   [GL0501] MGDG(18:2(9Z,12Z)_18:3(9Z,12Z,15Z)) [chloroplastMembrane] -> FA 18:2(9Z,12Z) chain [chloroplast] + FA 18:3(9Z,12Z,15Z) chain [chloroplast] + MGDG C36 backbone [chloroplast]

190. SLIME reaction
   [GL0501] MGDG(18:3(9Z,12Z,15Z)/18:3(9Z,12Z,15Z)) [chloroplastMembrane] -> 2 FA 18:3(9Z,12Z,15Z) chain [chloroplast] + MGDG C36 backbone [chloroplast]

191. SLIME reaction
   [GL0501] MGDG(16:0/18:2(9Z,12Z)), eukaryotic [chloroplastMembrane] -> FA 16:0 chain [chloroplast] + FA 18:2(9Z,12Z) chain [chloroplast] + MGDG C34 backbone [chloroplast]

192. SLIME reaction
   [GL0501] MGDG(16:0/18:3(9Z,12Z,15Z)), eukaryotic [chloroplastMembrane] -> FA 16:0 chain [chloroplast] + FA 18:3(9Z,12Z,15Z) chain [chloroplast] + MGDG C34 backbone [chloroplast]

193. SLIME reaction
   [GL0501] MGDG(18:1(9Z)/16:0), prokaryotic [chloroplastMembrane] -> FA 16:0 chain [chloroplast] + FA 18:1(9Z) chain [chloroplast] + MGDG C34 backbone [chloroplast]

194. SLIME reaction
   [GL0501] MGDG(18:1(9Z)/16:1(7Z)), prokaryotic [chloroplastMembrane] -> FA 16:1(7Z) chain [chloroplast] + FA 18:1(9Z) chain [chloroplast] + MGDG C34 backbone [chloroplast]

195. SLIME reaction
   [GL0501] MGDG(18:0/16:2(7Z,10Z)), prokaryotic [chloroplastMembrane] -> FA 16:2(7Z,10Z) chain [chloroplast] + FA 18:0 chain [chloroplast] + MGDG C34 backbone [chloroplast]

196. SLIME reaction
   [GL0501] MGDG(18:2(9Z,12Z)/16:1(7Z)), prokaryotic [chloroplastMembrane] -> FA 16:1(7Z) chain [chloroplast] + FA 18:2(9Z,12Z) chain [chloroplast] + MGDG C34 backbone [chloroplast]

197. SLIME reaction
   [GL0501] MGDG(18:1(9Z)/16:2(7Z,10Z)), prokaryotic [chloroplastMembrane] -> FA 16:2(7Z,10Z) chain [chloroplast] + FA 18:1(9Z) chain [chloroplast] + MGDG C34 backbone [chloroplast]

198. SLIME reaction
   [GL0501] MGDG(18:0/16:3(7Z,10Z,13Z)), prokaryotic [chloroplastMembrane] -> FA 16:3(7Z,10Z,13Z) chain [chloroplast] + FA 18:0 chain [chloroplast] + MGDG C34 backbone [chloroplast]

199. SLIME reaction
   [GL0501] MGDG(18:2(9Z,12Z)/16:2(7Z,10Z)), prokaryotic [chloroplastMembrane] -> FA 16:2(7Z,10Z) chain [chloroplast] + FA 18:2(9Z,12Z) chain [chloroplast] + MGDG C34 backbone [chloroplast]

200. SLIME reaction
   [GL0501] MGDG(18:1(9Z)/16:3(7Z,10Z,13Z)), prokaryotic [chloroplastMembrane] -> FA 16:3(7Z,10Z,13Z) chain [chloroplast] + FA 18:1(9Z) chain [chloroplast] + MGDG C34 backbone [chloroplast]

201. SLIME reaction
   [GL0501] MGDG(18:2(9Z,12Z)/16:3(7Z,10Z,13Z)), prokaryotic [chloroplastMembrane] -> FA 16:3(7Z,10Z,13Z) chain [chloroplast] + FA 18:2(9Z,12Z) chain [chloroplast] + MGDG C34 backbone [chloroplast]

202. SLIME reaction
   [GL0501] MGDG(18:3(9Z,12Z,15Z)/16:2(7Z,10Z)), prokaryotic [chloroplastMembrane] -> FA 16:2(7Z,10Z) chain [chloroplast] + FA 18:3(9Z,12Z,15Z) chain [chloroplast] + MGDG C34 backbone [chloroplast]

203. SLIME reaction
   [GL0501] MGDG(18:3(9Z,12Z,15Z)/16:3(7Z,10Z,13Z)), prokaryotic [chloroplastMembrane] -> FA 16:3(7Z,10Z,13Z) chain [chloroplast] + FA 18:3(9Z,12Z,15Z) chain [chloroplast] + MGDG C34 backbone [chloroplast]

204. SLIME reaction
   [GL0401] MGMG(0:0/16:2(7Z,10Z)) -> FA 16:2(7Z,10Z) chain + MGMG backbone  (chloroplast)

205. SLIME reaction
   [GL0401] MGMG(0:0/16:3(7Z,10Z,13Z)) -> FA 16:3(7Z,10Z,13Z) chain + MGMG backbone  (chloroplast)

206. SLIME reaction
   [GL0401] MGMG(0:0/18:2(9Z,12Z)) -> FA 18:2(9Z,12Z) chain + MGMG backbone  (chloroplast)

207. SLIME reaction
   [GL0401] MGMG(0:0/18:3(9Z,12Z,15Z)) -> FA 18:3(9Z,12Z,15Z) chain + MGMG backbone  (chloroplast)

208. SLIME reaction
   [GP1001] PA(16:0/16:0) [chloroplastMembrane] -> 2 FA 16:0 chain [chloroplast] + PA backbone [chloroplast]

209. SLIME reaction
   [GP1001] PA(18:1(9Z)_18:2(9Z,12Z)) [chloroplastMembrane] -> FA 18:1(9Z) chain [chloroplast] + FA 18:2(9Z,12Z) chain [chloroplast] + PA backbone [chloroplast]

210. SLIME reaction
   [GP1001] PA(18:2(9Z,12Z)/18:2(9Z,12Z)) [chloroplastMembrane] -> 2 FA 18:2(9Z,12Z) chain [chloroplast] + PA backbone [chloroplast]